One subsystem of AGORA2 Escherichia coli P0302308 2, a genome-scale metabolic model of Escherichia coli P0302308 2, version 2.01: 13 reactions and 13 genes.

1. N-Acetylneuraminate lyase, EC 4.1.3.3
   N-acetylneuraminate -> N-acetyl-D-mannosamine + Pyruvate  (cytosol)
   Genes: ECP03023082_RS18085
   Rhea 23299; KEGG R01811; MetaNetX MNXR95296

2. N-Acetyl-D-Mannosamine Kinase, EC 2.7.1.60
   N-acetyl-D-mannosamine + ATP -> N-acetyl-D-mannosamine 6-phosphate(2-) + ADP + proton  (cytosol)
   Genes: ECP03023082_RS18070
   Rhea 25256; KEGG R02705; MetaNetX MNXR95805

3. N-acetylmannosamine 6-phosphate epimerase, EC 5.1.3.9
   N-acetyl-D-mannosamine 6-phosphate(2-) <-> N-acetyl-D-glucosamine 6-phosphate(2-)  (cytosol)
   Genes: ECP03023082_RS18075
   MetaNetX MNXR81674

4. N-Acetylglucosamine-6-Phosphate Deacetylase, EC 3.5.1.25
   N-acetyl-D-glucosamine 6-phosphate(2-) + Water -> Acetate + D-Glucosamine 6-phosphate  (cytosol)
   Genes: ECP03023082_RS03815
   Rhea 22939; KEGG R02059; MetaNetX MNXR95528

5. Glucosamine-6-Phosphate Deaminase, EC 3.5.99.6
   D-Glucosamine 6-phosphate + Water -> D-Fructose 6-phosphate + Ammonium  (cytosol)
   Genes: ECP03023082_RS03820
   Rhea 12175; KEGG R00765; MetaNetX MNXR99905

6. Glutamine-Fructose-6-Phosphate Transaminase, EC 2.6.1.16
   D-Fructose 6-phosphate + L-glutamine -> D-Glucosamine 6-phosphate + L-glutamate  (cytosol)
   Genes: 1116154.3.4173.peg
   MetaNetX MNXR100107

7. UDP-N-acetyl-D-glucosamine 2-epimerase (Hydrolysis), EC 3.2.1.183, 5.1.3.14, 5.1.3.7
   Water + UDP-N-acetyl-alpha-D-glucosamine(2-) <-> N-acetyl-D-mannosamine + proton + UDP  (cytosol)
   Genes: ECP03023082_RS21060
   KEGG R00414; MetaNetX MNXR105025

8. UDP-N-Acetylglucosamine Diphosphorylase, EC 2.7.7.23
   N-Acetyl-D-glucosamine 1-phosphate + proton + UTP -> Diphosphate + UDP-N-acetyl-alpha-D-glucosamine(2-)  (cytosol)
   Genes: 1116154.3.4174_5_4.peg
   MetaNetX MNXR105033

9. UDP-N-acetylglucosamine 2-epimerase, EC 5.1.3.14
   UDP-N-acetyl-alpha-D-glucosamine(2-) <-> UDP-N-acetyl-D-mannosamine  (cytosol)
   Genes: ECP03023082_RS21060
   MetaNetX MNXR55976

10. UDP-N-acetyl-D-mannosamine oxidoreductase, EC 1.1.1.336
   Water + 2 Nicotinamide adenine dinucleotide + UDP-N-acetyl-D-mannosamine -> 3 proton + 2 Nicotinamide adenine dinucleotide - reduced + UDP-N-acetyl-D-mannosaminouronate  (cytosol)
   Genes: ECP03023082_RS21065
   MetaNetX MNXR55975

11. UDP-N-Acetylglucosamine 4-Epimerase, EC 5.1.3.7
   UDP-N-acetyl-alpha-D-glucosamine(2-) <-> UDP-N-acetyl-D-galactosamine(2-)  (cytosol)
   Genes: ECP03023082_RS04280 or (ECP03023082_RS04280 or ECP03023082_RS11440)
   MetaNetX MNXR55978

12. UDP-N-acetylglucosamine acyltransferase, EC 2.3.1.129
   (R)-3-Hydroxytetradecanoyl-[acyl-carrier protein] + UDP-N-acetyl-alpha-D-glucosamine(2-) <-> acyl carrier protein + UDP-3-O-(3-hydroxytetradecanoyl)-N-acetylglucosamine  (cytosol)
   Genes: ECP03023082_RS00975
   MetaNetX MNXR38095

13. UDP-N-acetylglucosamine 1-carboxyvinyltransferase (EC 2.5.1.7)
   Phosphoenolpyruvate + UDP-N-acetyl-alpha-D-glucosamine(2-) <-> hydrogenphosphate + UDP-N-acetyl-3-O-(1-carboxyvinyl)-D-glucosamine  (cytosol)
   Genes: ECP03023082_RS17930
   MetaNetX MNXR55980

Genes: ECP03023082_RS18085, ECP03023082_RS03815, ECP03023082_RS18075, ECP03023082_RS18070, ECP03023082_RS03820, 1116154.3.4173.peg, ECP03023082_RS21065, ECP03023082_RS21060, ECP03023082_RS04280, ECP03023082_RS11440, ECP03023082_RS00975, ECP03023082_RS17930, 1116154.3.4174_5_4.peg

Subsystem: Aminosugar metabolism